One subsystem of KBase model GCF_000017865.1, a genome-scale metabolic model of Pseudothermotoga lettingae TMO: 17 reactions and 15 genes.
The model file names no subsystems; reactions are grouped by the subsystem or pathway that their identifiers have in BiGG, VMH, KEGG or MetaCyc, so a group may be only a fragment of its pathway.

1. ATP:oxaloacetate carboxy-lyase (transphosphorylating;phosphoenolpyruvate-forming), EC 4.1.1.49
   ATP + Oxaloacetate -> ADP + CO2 + Phosphoenolpyruvate  (cytosol)
   Genes: TLET_RS04345

2. ATP:pyruvate 2-O-phosphotransferase, EC 2.7.1.40
   ATP + Pyruvate <-> ADP + Phosphoenolpyruvate + H+  (cytosol)
   Genes: TLET_RS10095

3. 2-phospho-D-glycerate hydro-lyase (phosphoenolpyruvate-forming), EC 4.2.1.11
   2-Phospho-D-glycerate <-> H2O + Phosphoenolpyruvate  (cytosol)
   Genes: TLET_RS04165

4. Salicin 6-phosphate glucohydrolase, EC 3.2.1.86
   H2O + Salicin-6P -> beta-D-Glucose 6-phosphate + Saligenin  (cytosol)
   Genes: TLET_RS00240

5. beta-D-Glucose 6-phosphate ketol-isomerase, EC 5.3.1.9
   beta-D-Glucose 6-phosphate <-> D-fructose-6-phosphate  (cytosol)
   Genes: TLET_RS08530

6. ATP:beta-D-glucose 6-phosphotransferase, EC 2.7.1.1, 2.7.1.2
   ATP + beta-D-Glucose <-> ADP + H+ + beta-D-Glucose 6-phosphate  (cytosol)
   Genes: TLET_RS03115

7. alpha-D-Glucose 6-phosphate ketol-isomerase, EC 5.1.3.15, 5.3.1.9
   D-glucose-6-phosphate <-> beta-D-Glucose 6-phosphate  (cytosol)
   Genes: TLET_RS08530

8. D-Glyceraldehyde-3-phosphate:NAD+ oxidoreductase(phosphorylating), EC 1.2.1.12, 1.2.1.59
   NAD + Phosphate + Glyceraldehyde3-phosphate <-> NADH + H+ + 1,3-Bisphospho-D-glycerate  (cytosol)
   Genes: TLET_RS05115

9. ATP:3-phospho-D-glycerate 1-phosphotransferase, EC 2.7.2.3
   ATP + 3-Phosphoglycerate <-> ADP + 1,3-Bisphospho-D-glycerate  (cytosol)
   Genes: TLET_RS05110

10. 3-Phospho-D-glyceroyl phosphate phosphohydrolase, EC 3.6.1.7
   H2O + 1,3-Bisphospho-D-glycerate -> Phosphate + H+ + 3-Phosphoglycerate  (cytosol)
   Genes: TLET_RS02375

11. 2-Phospho-D-glycerate 2,3-phosphomutase, EC 5.4.2.1, 5.4.2.11, 5.4.2.12
   2-Phospho-D-glycerate <-> 3-Phosphoglycerate  (cytosol)
   Genes: TLET_RS04940 or TLET_RS01435

12. (S)-Lactate:NAD+ oxidoreductase, EC 1.1.1.27
   NAD + L-Lactate <-> NADH + Pyruvate + H+  (cytosol)
   Genes: TLET_RS06380

13. D-glyceraldehyde-3-phosphate aldose-ketose-isomerase, EC 5.3.1.1
   Glyceraldehyde3-phosphate <-> Glycerone-phosphate  (cytosol)
   Genes: TLET_RS05105

14. glycogen synthase (ADPGlc), EC 2.4.1.21
   ADPglucose + glycogen(n-1) <-> ADP + Glycogen  (cytosol)
   Genes: TLET_RS07150

15. Arbutin 6-phosphate glucohydrolase, EC 3.2.1.86
   H2O + Arbutin-6P -> Quinol + beta-D-Glucose 6-phosphate  (cytosol)
   Genes: TLET_RS00240

16. Ethanol:NAD+ oxidoreductase, EC 1.1.1.1, 1.1.1.71
   NAD + Ethanol <-> NADH + H+ + Acetaldehyde  (cytosol)
   Genes: TLET_RS02525

17. alpha-D-Glucose 1-phosphate 1,6-phosphomutase, EC 5.4.2.2, 5.4.2.5
   D-glucose-6-phosphate -> Glucose-1-phosphate  (cytosol)

Genes: TLET_RS04345, TLET_RS10095, TLET_RS00240, TLET_RS05115, TLET_RS08530, TLET_RS06380, TLET_RS05105, TLET_RS07150, TLET_RS03115, TLET_RS05110, TLET_RS04940, TLET_RS01435, TLET_RS02375, TLET_RS02525, TLET_RS04165

Subsystem: Glycolysis / Gluconeogenesis